Cardiolipin Biosynthesis CL(18:2(9Z,12Z)/18:0/20:5(5Z,8Z,11Z,14Z,17Z)/14:0) (SMP0657231)

Organism: Rattus norvegicus
Category: Metabolite Pathway / Metabolic
Propagated by homology from SMP0217330

Description
Cardiolipin (CL) is an important component of the inner mitochondrial membrane where it constitutes about 20% of the total lipid composition. It is essential for the optimal function of numerous enzymes that are involved in mitochondrial energy metabolism (Wikipedia). Cardiolipin biosynthesis occurs mainly in the mitochondria, but there also exists an alternative synthesis route for CDP-diacylglycerol that takes place in the endoplasmic reticulum. This second route may supplement this pathway. All membrane-localized enzymes are coloured dark green in the image. First, dihydroxyacetone phosphate (or glycerone phosphate) from glycolysis is used by the cytosolic enzyme glycerol-3-phosphate dehydrogenase [NAD(+)] to synthesize sn-glycerol 3-phosphate. Second, the mitochondrial outer membrane enzyme glycerol-3-phosphate acyltransferase esterifies an acyl-group to the sn-1 position of sn-glycerol 3-phosphate to form 1-acyl-sn-glycerol 3-phosphate (lysophosphatidic acid or LPA). Third, the enzyme 1-acyl-sn-glycerol-3-phosphate acyltransferase converts LPA into phosphatidic acid (PA or 1,2-diacyl-sn-glycerol 3-phosphate) by esterifying an acyl-group to the sn-2 position of the glycerol backbone. PA is then transferred to the inner mitochondrial membrane to continue cardiolipin synthesis. Fourth, magnesium-dependent phosphatidate cytidylyltransferase catalyzes the conversion of PA into CDP-diacylglycerol. Fifth, CDP-diacylglycerol--glycerol-3-phosphate 3-phosphatidyltransferase synthesizes phosphatidylglycerophosphate (PGP). Sixth, phosphatidylglycerophosphatase and protein-tyrosine phosphatase dephosphorylates PGP to form phosphatidylglycerol (PG). Last, cardiolipin synthase catalyzes the synthesis of cardiolipin by transferring a phosphatidyl group from a second CDP-diacylglycerol to PG. It requires a divalent metal cation cofactor.

References
PMID 15057822, PMID 22673903, PMID 15489334, PMID 15632090